# Cardiolipin Biosynthesis CL(14:0/18:0/18:1(11Z)/18:1(11Z)) (SMP0083013, PW084031)

Organism: Caenorhabditis elegans
Category: Metabolic

## Description
Cardiolipin (CL) is an important component of the inner mitochondrial membrane where it constitutes about 20% of the total lipid composition. It is essential for the optimal function of numerous enzymes that are involved in mitochondrial energy metabolism (Wikipedia). Cardiolipin biosynthesis occurs mainly in the mitochondria, but there also exists an alternative synthesis route for CDP-diacylglycerol that takes place in the endoplasmic reticulum. This second route may supplement this pathway. All membrane-localized enzymes are coloured dark green in the image. First, dihydroxyacetone phosphate (or glycerone phosphate) from glycolysis is used by the cytosolic enzyme glycerol-3-phosphate dehydrogenase [NAD(+)] to synthesize sn-glycerol 3-phosphate. Second, the mitochondrial outer membrane enzyme glycerol-3-phosphate acyltransferase esterifies an acyl-group to the sn-1 position of sn-glycerol 3-phosphate to form 1-acyl-sn-glycerol 3-phosphate (lysophosphatidic acid or LPA). Third, the enzyme 1-acyl-sn-glycerol-3-phosphate acyltransferase converts LPA into phosphatidic acid (PA or 1,2-diacyl-sn-glycerol 3-phosphate) by esterifying an acyl-group to the sn-2 position of the glycerol backbone. PA is then transferred to the inner mitochondrial membrane to continue cardiolipin synthesis. Fourth, magnesium-dependent phosphatidate cytidylyltransferase catalyzes the conversion of PA into CDP-diacylglycerol. Fifth, CDP-diacylglycerol--glycerol-3-phosphate 3-phosphatidyltransferase synthesizes phosphatidylglycerophosphate (PGP). Sixth, phosphatidylglycerophosphatase and protein-tyrosine phosphatase dephosphorylates PGP to form phosphatidylglycerol (PG). Last, cardiolipin synthase catalyzes the synthesis of cardiolipin by transferring a phosphatidyl group from a second CDP-diacylglycerol to PG.

## Reactions
1. NADH + Dihydroxyacetone phosphate + Hydrogen Ion => NAD + Glycerol 3-phosphate; catalyst: Glycerol-3-phosphate dehydrogenase [NAD(+)], cytoplasmic (gpdh-2)
2. Tetradecanoyl-CoA + Glycerol 3-phosphate => Coenzyme A + LPA(14:0/0:0); catalyst: Probable glycerol-3-phosphate acyltransferase, mitochondrial (acl-6)
3. Stearoyl-CoA + LPA(14:0/0:0) => Coenzyme A + PA(14:0/18:0); catalyst: Putative 1-acyl-sn-glycerol-3-phosphate acyltransferase acl-1 (acl-1)
4. Transport: PA(14:0/18:0) [Mitochondrial Outer Membrane] => PA(14:0/18:0) [Mitochondrial Inner Membrane]
5. Cytidine triphosphate + PA(14:0/18:0) => CDP-DG(14:0/18:0) + Pyrophosphate; catalyst: Phosphatidate cytidylyltransferase (cdgs-1); EC 2.7.7.41
6. CDP-DG(14:0/18:0) + Glycerol 3-phosphate => Cytidine monophosphate + PGP(14:0/18:0); catalyst: CDP-diacylglycerol--glycerol-3-phosphate 3-phosphatidyltransferase (pgs-1); EC 2.7.8.5
7. Water + PGP(14:0/18:0) => PG(14:0/18:0) + Phosphate; catalyst: Uncharacterized protein (F13D11.3)
8. PG(14:0/18:0) + CDP-DG(18:1(11Z)/18:1(11Z)) => Cytidine monophosphate + CL(14:0/18:0/18:1(11Z)/18:1(11Z)); catalyst: Probable cardiolipin synthase (CMP-forming) (crls-1)

## Linked pathways
Glycolysis via Dihydroxyacetone phosphate

## Proteins
Probable glycerol-3-phosphate dehydrogenase 2 (gpdh-2, P34517); Probable cardiolipin synthase (CMP-forming) (crls-1, O01916); Uncharacterized protein (F13D11.3, Q19388); CDP-diacylglycerol--glycerol-3-phosphate 3-phosphatidyltransferase (pgs-1, Q9BL79); Phosphatidate cytidylyltransferase (cdgs-1, P53439); Putative 1-acyl-sn-glycerol-3-phosphate acyltransferase acl-1 (acl-1, Q93841); Probable glycerol-3-phosphate acyltransferase, mitochondrial (acl-6, Q22949)

## Metabolites
CDP-DG(14:0/18:0); CDP-DG(18:1(11Z)/18:1(11Z)); CL(14:0/18:0/18:1(11Z)/18:1(11Z)); Coenzyme A; Cytidine monophosphate; Cytidine triphosphate; Dihydroxyacetone phosphate; Glycerol 3-phosphate; Hydrogen Ion; LPA(14:0/0:0); NAD; NADH; PA(14:0/18:0); PG(14:0/18:0); PGP(14:0/18:0); Phosphate; Pyrophosphate; Stearoyl-CoA; Tetradecanoyl-CoA; Water